Pathway: Bacterial secretion system - Yersinia enterocolitica 2516-87
KEGG pathway yet03070
Organism: Yersinia enterocolitica 2516-87 (Prokaryotes > Bacteria > Enterobacteria > Yersinia)
Genes are placed on KEGG's reference pathway by orthology. The organism may not use every step.
Class: Environmental Information Processing > Membrane transport

Genes:
* CH48_2254: type I secretion outer membrane, TolC family protein [K12340]
* eprI (CH48_1293): type III secretion apparatus needle protein [K03221]
* eprI (CH48_4197): type III secretion apparatus needle protein [K03221]
* CH48_4210: type III secretion YscO family protein [K04056]
* CH48_4209: type III secretion system needle length determinant [K04057]
* CH48_4216: type III secretion protein, YscX family [K04059]
* CH48_1306: type III secretion outer membrane pore, YscC/HrcC family [K03219]
* CH48_4200: type III secretion outer membrane pore, YscC/HrcC family [K03219]
* CH48_4213: type III secretion regulator YopN/LcrE/InvE/MxiC [K04058]
* CH48_1290: type III secretion apparatus lipoprotein, YscJ/HrcJ family [K03222]
* CH48_4193: type III secretion apparatus lipoprotein, YscJ/HrcJ family [K03222]
* epaP (CH48_1280): type III secretion apparatus protein, YscR/HrcR family [K03226]
* epaP (CH48_4207): type III secretion apparatus protein, YscR/HrcR family [K03226]
* CH48_1279: type III secretion, HrpO family protein [K03227]
* CH48_4206: type III secretion, HrpO family protein [K03227]
* epaR (CH48_1278): type III secretion apparatus protein SpaR/YscT/HrcT [K03228]
* epaR (CH48_4205): type III secretion apparatus protein SpaR/YscT/HrcT [K03228]
* escU (CH48_1277): escU [K03229]
* yscU (CH48_4204): yscU [K03229]
* CH48_1285: type III secretion, HrcV family protein [K03230]
* CH48_4218: type III secretion, HrcV family protein [K03230]
* CH48_1284: ATPase, FliI/YscN family protein [K03224; EC 7.4.2.8]
* CH48_4211: putative ATP synthase YscN [K03224; EC 7.4.2.8]
* epaO (CH48_1281): type III secretion apparatus protein, YscQ/HrcQ family [K03225]
* epaO (CH48_4208): type III secretion apparatus protein, YscQ/HrcQ family [K03225]
* CH48_4191: type III secretion apparatus protein, HrpE/YscL family [K03223]
* iv (CH48_3792): virion export protein [K02453]
* gspD (CH48_803): type II secretion system protein D [K02453]
* CH48_793: bacterial chaperone lipo family protein [K02465]
* CH48_804: type IV pilus biogenesis family protein [K02452]
* CH48_801: type II secretion system (T2SS), F family protein [K02455]
* gspG (CH48_800): type II secretion system protein G [K02456]
* CH48_799: type II secretion system (T2SS), I family protein [K02458]
* gspJ (CH48_798): type II secretion system protein J [K02459]
* CH48_797: type II secretion system (T2SS), K family protein [K02460]
* gspE (CH48_802): type II secretion system protein E [K02454; EC 7.4.2.8]
* outO (CH48_792): type 4 prepilin-like proteins leader peptide-processing enzyme [K02464; EC 3.4.23.43, 2.1.1.-]
* secD (CH48_2671): export membrane protein SecD [K03072]
* secF (CH48_2672): export membrane protein secF [K03074]
* secE (CH48_1988): preprotein translocase, SecE subunit [K03073]
* secG (CH48_1159): preprotein translocase, SecG subunit [K03075]
* secY (CH48_1345): preprotein translocase, SecY subunit [K03076]
* yajC (CH48_2670): preprotein translocase, YajC subunit [K03210]
* yidC (CH48_1639): membrane protein insertase [K03217]
* secA (CH48_922): preprotein translocase, SecA subunit [K03070; EC 7.4.2.8]
* CH48_923: secretion monitor family protein [K13301]
* ftsY (CH48_1920): signal recognition particle-docking protein FtsY [K03110]
* secB (CH48_1763): protein-export chaperone SecB [K03071]
* ffh (CH48_2553): signal recognition particle protein [K03106; EC 3.6.5.4]
* tatA (CH48_1957): twin arginine-targeting translocase, TatA/E family protein [K03116]
* tatB (CH48_1958): twin arginine-targeting protein translocase TatB [K03117]
* tatC (CH48_1959): twin arginine-targeting protein translocase TatC [K03118]
* tatA (CH48_2805): twin arginine-targeting translocase, TatA/E family protein [K03425]
* shlB (CH48_2028): hemolysin transporter protein shlB [K11017]
* shlA (CH48_2027): hemolysin [K11016]
* yadA (CH48_4171): adhesin yadA [K12341]
* CH48_3200: Rhs element Vgr family protein [K11904]
* CH48_3195: type VI secretion system effector, Hcp1 family protein [K11903]
* CH48_3196: type VI secretion lipofamily protein [K11906]
* CH48_3199: intracellular multiplication and macrophage-killing family protein [K11891]
* CH48_3198: type VI secretion system peptidoglycan-associated domain protein [K11892]
* clpV (CH48_3188): type VI secretion ATPase, ClpV1 family [K11907]
